Ubiquinone and other terpenoid-quinone biosynthesis in Enterococcus faecalis SF28073
Subsystem of AGORA2 Enterococcus faecalis SF28073, a genome-scale metabolic model of Enterococcus faecalis SF28073, version 2.01. It holds 24 reactions and 10 genes.

reaction | equation | compartment | EC | gene rule | PMID
Chorismate pyruvate lyase | chorismate => 4-hydroxybenzoate + Pyruvate | cytosol | 4.1.3.40 | - | -
Hydroxybenzoate octaprenyltransferase | 4-hydroxybenzoate + all-trans-Octaprenyl diphosphate => 3-Octaprenyl-4-hydroxybenzoate + Diphosphate | cytosol | 2.5.1.39 | - | -
Octaprenyl-hydroxybenzoate decarboxylase | 3-Octaprenyl-4-hydroxybenzoate + H+ => 2-Octaprenylphenol + CO2 | cytosol | 4.1.1.- | - | -
2-Octaprenylphenol hydroxylase (anaerobic) | 2-Octaprenylphenol + 2 ATP + 3 H2O + NAD+ => 2-Octaprenyl-6-hydroxyphenol + 2 ADP + 3 H+ + NADH + 2 phosphate | cytosol | - | - | -
2-octaprenyl-6-hydroxyphenol methylase | 2-Octaprenyl-6-hydroxyphenol + S-Adenosyl-L-methionine => 2-Octaprenyl-6-methoxyphenol + S-Adenosyl-L-homocysteine + H+ | cytosol | 2.1.1.222, 2.1.1.64 | - | -
2-octaprenyl-6-methoxyphenol hydroxylase (anaerobic) | 2-Octaprenyl-6-methoxyphenol + 2 ATP + 3 H2O + NAD+ => 2-Octaprenyl-6-methoxy-1,4-benzoquinol + 2 ADP + 3 H+ + NADH + 2 phosphate | cytosol | 1.14.13.- | - | -
2-Octaprenyl-6-methoxy-benzoquinol methylase | 2-Octaprenyl-6-methoxy-1,4-benzoquinol + S-Adenosyl-L-methionine => 2-Octaprenyl-3-methyl-6-methoxy- 1,4-benzoquinol + S-Adenosyl-L-homocysteine + H+ | cytosol | 2.1.1.201 | - | -
2-Octaprenyl-3-methyl-6-methoxy-1,4-benzoquinol hydroxylase (anaerobic) | 2-Octaprenyl-3-methyl-6-methoxy- 1,4-benzoquinol + 2 ATP + 3 H2O + NAD+ => 2-Octaprenyl-3-methyl-5-hydroxy-6-methoxy-1,4-benzoquinol + 2 ADP + 3 H+ + NADH + 2 phosphate | cytosol | 1.14.13.- | - | -
3-Dimethylubiquinonol 3-methyltransferase | 2-Octaprenyl-3-methyl-5-hydroxy-6-methoxy-1,4-benzoquinol + S-Adenosyl-L-methionine => S-Adenosyl-L-homocysteine + H+ + Ubiquinol-8 | cytosol | 2.1.1.64 | - | -
S-adenosylmethione,2-demthylmenaquinone methyltransferase (menaquinone 7) | S-Adenosyl-L-homocysteine + Menaquinol 7 + NADP+ => 2-Demethylmenaquinone 7 + S-Adenosyl-L-methionine + NADPH | cytosol | - | - | -
1,4-dihydroxy-2-naphthoate polyprenyltransferase | 2-Demethylmenaquinone 7 + CO2 + NADH + Diphosphate => 1,4-Dihydroxy-2-naphthoate + all-trans-Heptaprenyl diphosphate + NAD+ | cytosol | 2.5.1.74 | - | -
1,4-dihydroxy-2-naphthoate octaprenyltransferase | 1,4-Dihydroxy-2-naphthoate + all-trans-Octaprenyl diphosphate => 2-Demethylmenaquinone 8 + CO2 + H+ + Diphosphate | cytosol | - | 1158624.3.1729.peg | -
S-adenosylmethione:2-demthylmenaquinone methyltransferase (menaquinone 8) | 2-Demethylmenaquinone 8 + S-Adenosyl-L-methionine <=> S-Adenosyl-L-homocysteine + H+ + Menaquinone 8 | cytosol | - | - | -
1,4-dihydroxy-2-naphthoate octaprenyltransferase | 1,4-Dihydroxy-2-naphthoate + H+ + all-trans-Octaprenyl diphosphate => 2-Demethylmenaquinol 8 + CO2 + Diphosphate | cytosol | 2.5.1.74 | - | -
S-adenosylmethione:2-demthylmenaquinole methyltransferase (menaquinone 8) | 2-Demethylmenaquinol 8 + S-Adenosyl-L-methionine => S-Adenosyl-L-homocysteine + H+ + Menaquinol 8 | cytosol | 2.1.1.163 | - | -
2 succinyl 6 hydroxy 2 4 cyclohexadiene 1 carboxylate synthase | 2-Oxoglutarate + H+ + Isochorismate <=> 2-Succinyl-6-hydroxy-2,4-cyclohexadiene-1-carboxylate + CO2 + Pyruvate | cytosol | 4.2.99.20, 2.2.1.9 | - | -
O-succinylbenzoate-CoA synthase | 2-Succinyl-6-hydroxy-2,4-cyclohexadiene-1-carboxylate => H2O + o-Succinylbenzoate | cytosol | 4.2.1.- | 1158624.3.273.peg or 1158624.3.655.peg | -
o-succinylbenzoate-CoA ligase | ATP + CoA + o-Succinylbenzoate => AMP + Diphosphate + O-Succinylbenzoyl-CoA | cytosol | 6.2.1.26 | 1158624.3.269.peg | -
1,4-dihydroxy-2-naphthoyl-CoA synthase | H+ + O-Succinylbenzoyl-CoA => 1,4-Dihydroxy-2-naphthoyl-CoA + H2O | cytosol | - | UCM_RS17065 | -
1,4-dihydroxy-2-naphthoyl-CoA hydrolase | 1,4-Dihydroxy-2-naphthoyl-CoA + H2O => CoA + 1,4-Dihydroxy-2-naphthoate + H+ | cytosol | - | 1158624.3.267.peg | -
naphthoate synthase | O-Succinylbenzoyl-CoA => CoA + 1,4-Dihydroxy-2-naphthoate | cytosol | 4.1.3.36 | 1158624.3.268.peg | -
isochorismate synthase | chorismate <=> Isochorismate | cytosol | 5.4.99.6 | 1158624.3.270.peg | -
2-succinyl-5-enolpyruvyl-6-hydroxy-3-cyclohexene-1-carboxylic-acid synthase | 2-Oxoglutarate + H+ + Isochorismate => 2-Succinyl-5-enolpyruvyl-6-hydroxy-3-cyclohexene-1-carboxylate + CO2 | cytosol | 2.2.1.9 | 1158624.3.271.peg | -
2-succinyl-6-hydroxy-2,4-cyclohexadiene-1-carboxylate synthase | 2-Succinyl-5-enolpyruvyl-6-hydroxy-3-cyclohexene-1-carboxylate => 2-Succinyl-6-hydroxy-2,4-cyclohexadiene-1-carboxylate + Pyruvate | cytosol | 4.2.99.20 | 1158624.3.272.peg | -